The Consensus Genome-Scale Metabolic Model of Yeast (hongzhonglu/digital_cell_course): Sphingolipid metabolism
Organism: Saccharomyces cerevisiae S288C
88 reactions and 21 genes.

- H2O + mannosylinositol phosphorylceramide A (C24) -> ceramide-1 (C24) + mannose-1D-myo-inositol 1-phosphate in the endoplasmic reticulum. IPS phospholipase C (EC 3.1.4.-), encoded by ISC1. PMID 11006294, 18296751.
- ceramide-1 (C24) + H+ + NADPH + oxygen -> ceramide-2 (C24) + H2O + NADP(+) in the endoplasmic reticulum. ceramide-1 hydroxylase (24C) (EC 1.-.-.-), encoded by SUR2. PMID 18296751, 9368039. MetaNetX MNXR126673.
- ceramide-2 (C24) + H+ + NADPH + oxygen -> ceramide-3 (C24) + H2O + NADP(+) in the endoplasmic reticulum. ceramide-3 synthase (24C) (EC 1.-.-.-), encoded by SCS7. PMID 18296751, 9368039. MetaNetX MNXR126670.
- ceramide-3 (C24) + H+ + NADPH + oxygen -> ceramide-4 (C24) + H2O + NADP(+) in the endoplasmic reticulum. ceramide-4 synthase (24C) (EC 1.-.-.-), encoded by SCS7. PMID 18296751, 9368039. MetaNetX MNXR126672.
- ceramide-2 (C24) + H2O -> lignoceric acid + phytosphingosine in the endoplasmic reticulum. dihydroceramidase (EC 3.5.1.-), encoded by YDC1. PMID 10900202, 18296751. MetaNetX MNXR126696. model.S(611,299) curated (PR #222)
- lignoceric acid + sphinganine <-> ceramide-1 (C24) + H2O in the endoplasmic reticulum. dihydroceramidase (EC 3.5.1.-), encoded by YDC1. PMID 10900202, 18296751. MetaNetX MNXR126695. model.S(611,297) curated (PR #222)
- ceramide-1 (C24) + H+ + NADPH + oxygen -> ceramide-2' (C24) + H2O + NADP(+) in the endoplasmic reticulum. ceramide-1 hydroxylase (24C) (EC 1.-.-.-), encoded by SCS7. PMID 18296751, 9368039. MetaNetX MNXR126668.
- lignoceric acid + phytosphingosine -> ceramide-2 (C24) + H2O in the endoplasmic reticulum. phytoceramidase (EC 3.5.1.-), encoded by YPC1. PMID 10702247, 18296751. MetaNetX MNXR126696. model.S(611,708) curated (PR #222)
- phytosphingosine + tetracosanoyl-CoA -> ceramide-2 (C24) + coenzyme A + H+ in the endoplasmic reticulum. ceramide-2 synthase (24C) (EC 2.3.1.24), encoded by LAC1 and LAG1 and LIP1. PMID 11387200, 15692566, 18296751. MetaNetX MNXR126660.
- hexacosanoyl-CoA + phytosphingosine -> ceramide-2 (C26) + coenzyme A + H+ in the endoplasmic reticulum. ceramide-2 synthase (26C) (EC 2.3.1.24), encoded by LAC1 and LAG1 and LIP1. PMID 11387200, 15692566, 18296751. KEGG R06527; MetaNetX MNXR126618. MetaNetX ID curated (PR #220) | alternative MetaNetX ID MNXR110323 (PR #220)
- ceramide-2 (C26) + H+ + NADPH + oxygen -> ceramide-3 (C26) + H2O + NADP(+) in the endoplasmic reticulum. ceramide-3 synthase (26C) (EC 1.-.-.-), encoded by SCS7. PMID 18296751, 9368039. MetaNetX MNXR126669.
- ceramide-3 (C26) + H+ + NADPH + oxygen -> ceramide-4 (C26) + H2O + NADP(+) in the endoplasmic reticulum. ceramide-4 synthase (26C) (EC 1.-.-.-), encoded by SCS7. PMID 18296751, 9368039. MetaNetX MNXR126671.
- ceramide-2 (C26) + H2O -> cerotic acid + phytosphingosine in the endoplasmic reticulum. dihydroceramidase (EC 3.5.1.-), encoded by YDC1. PMID 10900202, 18296751. MetaNetX MNXR126694. model.S(611,300) curated (PR #222)
- cerotic acid + sphinganine <-> ceramide-1 (C26) + H2O in the endoplasmic reticulum. dihydroceramidase (EC 3.5.1.-), encoded by YDC1. PMID 10900202, 18296751. model.S(611,298) curated (PR #222)
- ceramide-1 (C26) + H+ + NADPH + oxygen -> ceramide-2 (C26) + H2O + NADP(+) in the endoplasmic reticulum. ceramide-1 hydroxylase (26C) (EC 1.-.-.-), encoded by SUR2. PMID 18296751, 9368039. MetaNetX MNXR126661.
- ceramide-1 (C26) + H+ + NADPH + oxygen -> ceramide-2' (C26) + H2O + NADP(+) in the endoplasmic reticulum. ceramide-1 hydroxylase (26C) (EC 1.-.-.-), encoded by SCS7. PMID 18296751, 9368039. MetaNetX MNXR126662.
- ATP + phytosphingosine -> ADP + H+ + phytosphingosine 1-phosphate in the endoplasmic reticulum. sphingolipid long chain base kinase (phytosphingosine) (EC 2.7.1.91), encoded by LCB5 or LCB4. PMID 18296751, 9677363. MetaNetX MNXR104440.
- phytosphingosine 1-phosphate -> 2-hydroxyhexadecanal + O-phosphoethanolamine in the endoplasmic reticulum. Phytosphingosine phosphate lyase (EC 4.1.2.27), encoded by DPL1. PMID 18296751, 9334171. MetaNetX MNXR103262.
- H2O + phytosphingosine 1-phosphate -> phosphate + phytosphingosine in the endoplasmic reticulum. sphingoid base-phosphate phosphatase (phytosphingosine 1-phosphate) (EC 3.1.3.-), encoded by LCB3 or YSR3. PMID 18296751, 9353337, 9419344. MetaNetX MNXR104281.
- H2O + mannosylinositol phosphorylceramide A (C26) -> ceramide-1 (C26) + mannose-1D-myo-inositol 1-phosphate in the endoplasmic reticulum. IPS phospholipase C (EC 3.1.4.-), encoded by ISC1. PMID 11006294, 18296751.
- H2O + mannosylinositol phosphorylceramide B' (C24) -> ceramide-2' (C24) + mannose-1D-myo-inositol 1-phosphate in the endoplasmic reticulum. IPS phospholipase C (EC 3.1.4.-), encoded by ISC1. PMID 11006294, 18296751.
- H2O + mannosylinositol phosphorylceramide B' (C26) -> ceramide-2' (C26) + mannose-1D-myo-inositol 1-phosphate in the endoplasmic reticulum. IPS phospholipase C (EC 3.1.4.-), encoded by ISC1. PMID 11006294, 18296751.
- H2O + mannosylinositol phosphorylceramide B (C24) -> ceramide-2 (C24) + mannose-1D-myo-inositol 1-phosphate in the endoplasmic reticulum. IPS phospholipase C (EC 3.1.4.-), encoded by ISC1. PMID 11006294, 18296751.
- H2O + mannosylinositol phosphorylceramide B (C26) -> ceramide-2 (C26) + mannose-1D-myo-inositol 1-phosphate in the endoplasmic reticulum. IPS phospholipase C (EC 3.1.4.-), encoded by ISC1. PMID 11006294, 18296751.
- H2O + mannosylinositol phosphorylceramide C (C24) -> ceramide-3 (C24) + mannose-1D-myo-inositol 1-phosphate in the endoplasmic reticulum. IPS phospholipase C (EC 3.1.4.-), encoded by ISC1. PMID 11006294, 18296751.
- H2O + mannosylinositol phosphorylceramide C (C26) -> ceramide-3 (C26) + mannose-1D-myo-inositol 1-phosphate in the endoplasmic reticulum. IPS phospholipase C (EC 3.1.4.-), encoded by ISC1. PMID 11006294, 18296751.
- H2O + mannosylinositol phosphorylceramide D (C24) -> ceramide-4 (C24) + mannose-1D-myo-inositol 1-phosphate in the endoplasmic reticulum. IPS phospholipase C (EC 3.1.4.-), encoded by ISC1. PMID 11006294, 18296751.
- H2O + mannosylinositol phosphorylceramide D (C26) -> ceramide-4 (C26) + mannose-1D-myo-inositol 1-phosphate in the endoplasmic reticulum. IPS phospholipase C (EC 3.1.4.-), encoded by ISC1. PMID 11006294, 18296751.
- H2O + inositol phosphomannosylinositol phosphoceramide A (C24) -> ceramide-1 (C24) + mannose-(1D-myo-inositol 1-phosphate)2 in the endoplasmic reticulum. IPS phospholipase C (EC 3.1.4.-), encoded by ISC1. PMID 11006294, 18296751.
- H2O + inositol phosphomannosylinositol phosphoceramide A (C26) -> ceramide-1 (C26) + mannose-(1D-myo-inositol 1-phosphate)2 in the endoplasmic reticulum. IPS phospholipase C (EC 3.1.4.-), encoded by ISC1. PMID 11006294, 18296751.
- H2O + inositol phosphomannosylinositol phosphoceramide B' (C24) -> ceramide-2' (C24) + mannose-(1D-myo-inositol 1-phosphate)2 in the endoplasmic reticulum. IPS phospholipase C (EC 3.1.4.-), encoded by ISC1. PMID 11006294, 18296751.
- H2O + inositol phosphomannosylinositol phosphoceramide B' (C26) -> ceramide-2' (C26) + mannose-(1D-myo-inositol 1-phosphate)2 in the endoplasmic reticulum. IPS phospholipase C (EC 3.1.4.-), encoded by ISC1. PMID 11006294, 18296751.
- H2O + inositol phosphomannosylinositol phosphoceramide B (C24) -> ceramide-2 (C24) + mannose-(1D-myo-inositol 1-phosphate)2 in the endoplasmic reticulum. IPS phospholipase C (EC 3.1.4.-), encoded by ISC1. PMID 11006294, 18296751.
- H2O + inositol phosphomannosylinositol phosphoceramide B (C26) -> ceramide-2 (C26) + mannose-(1D-myo-inositol 1-phosphate)2 in the endoplasmic reticulum. IPS phospholipase C (EC 3.1.4.-), encoded by ISC1. PMID 11006294, 18296751.
- H2O + inositol phosphomannosylinositol phosphoceramide C (C24) -> ceramide-3 (C24) + mannose-(1D-myo-inositol 1-phosphate)2 in the endoplasmic reticulum. IPS phospholipase C (EC 3.1.4.-), encoded by ISC1. PMID 11006294, 18296751.
- H2O + inositol phosphomannosylinositol phosphoceramide C (C26) -> ceramide-3 (C26) + mannose-(1D-myo-inositol 1-phosphate)2 in the endoplasmic reticulum. IPS phospholipase C (EC 3.1.4.-), encoded by ISC1. PMID 11006294, 18296751.
- H2O + inositol phosphomannosylinositol phosphoceramide D (C24) -> ceramide-4 (C24) + mannose-(1D-myo-inositol 1-phosphate)2 in the endoplasmic reticulum. IPS phospholipase C (EC 3.1.4.-), encoded by ISC1. PMID 11006294, 18296751.
- H2O + inositol phosphomannosylinositol phosphoceramide D (C26) -> ceramide-4 (C26) + mannose-(1D-myo-inositol 1-phosphate)2 in the endoplasmic reticulum. IPS phospholipase C (EC 3.1.4.-), encoded by ISC1. PMID 11006294, 18296751.
- H2O + inositol-P-ceramide A (C24) -> 1D-myo-inositol 3-phosphate + ceramide-1 (C24) + 2 H+ in the mitochondrion. IPS phospholipase C (EC 3.1.4.-), encoded by ISC1. PMID 17880915, 18296751. model.S(606,481) curated (PR #222)
- H2O + inositol-P-ceramide A (C26) -> 1D-myo-inositol 3-phosphate + ceramide-1 (C26) + 2 H+ in the mitochondrion. IPS phospholipase C (EC 3.1.4.-), encoded by ISC1. PMID 17880915, 18296751. model.S(606,482) curated (PR #222)
- H2O + inositol-P-ceramide B' (C24) -> 1D-myo-inositol 3-phosphate + ceramide-2' (C24) + 2 H+ in the mitochondrion. IPS phospholipase C (EC 3.1.4.-), encoded by ISC1. PMID 17880915, 18296751. model.S(606,483) curated (PR #222)
- H2O + inositol-P-ceramide B' (C26) -> 1D-myo-inositol 3-phosphate + ceramide-2' (C26) + 2 H+ in the mitochondrion. IPS phospholipase C (EC 3.1.4.-), encoded by ISC1. PMID 17880915, 18296751. model.S(606,484) curated (PR #222)
- H2O + inositol-P-ceramide B (C24) -> 1D-myo-inositol 3-phosphate + ceramide-2 (C24) + 2 H+ in the mitochondrion. IPS phospholipase C (EC 3.1.4.-), encoded by ISC1. PMID 17880915, 18296751. model.S(606,485) curated (PR #222)
- H2O + inositol-P-ceramide B (C26) -> 1D-myo-inositol 3-phosphate + ceramide-2 (C26) + 2 H+ in the mitochondrion. IPS phospholipase C (EC 3.1.4.-), encoded by ISC1. PMID 17880915, 18296751. model.S(606,486) curated (PR #222)
- H2O + inositol-P-ceramide C (C24) -> 1D-myo-inositol 3-phosphate + ceramide-3 (C24) + 2 H+ in the mitochondrion. IPS phospholipase C (EC 3.1.4.-), encoded by ISC1. PMID 17880915, 18296751. model.S(606,487) curated (PR #222)
- H2O + inositol-P-ceramide C (C26) -> 1D-myo-inositol 3-phosphate + ceramide-3 (C26) + 2 H+ in the mitochondrion. IPS phospholipase C (EC 3.1.4.-), encoded by ISC1. PMID 17880915, 18296751. model.S(606,488) curated (PR #222)
- H2O + inositol-P-ceramide D (C24) -> 1D-myo-inositol 3-phosphate + ceramide-4 (C24) + 2 H+ in the mitochondrion. IPS phospholipase C (EC 3.1.4.-), encoded by ISC1. PMID 17880915, 18296751. model.S(606,489) curated (PR #222)
- H2O + inositol-P-ceramide D (C26) -> 1D-myo-inositol 3-phosphate + ceramide-4 (C26) + 2 H+ in the mitochondrion. IPS phospholipase C (EC 3.1.4.-), encoded by ISC1. PMID 17880915, 18296751. model.S(606,490) curated (PR #222)
- H2O + mannosylinositol phosphorylceramide A (C24) -> ceramide-1 (C24) + mannose-1D-myo-inositol 1-phosphate in the mitochondrion. IPS phospholipase C (EC 3.1.4.-), encoded by ISC1. PMID 17880915, 18296751.
- H2O + mannosylinositol phosphorylceramide A (C26) -> ceramide-1 (C26) + mannose-1D-myo-inositol 1-phosphate in the mitochondrion. IPS phospholipase C (EC 3.1.4.-), encoded by ISC1. PMID 17880915, 18296751.
- H2O + mannosylinositol phosphorylceramide B' (C24) -> ceramide-2' (C24) + mannose-1D-myo-inositol 1-phosphate in the mitochondrion. IPS phospholipase C (EC 3.1.4.-), encoded by ISC1. PMID 17880915, 18296751.
- H2O + mannosylinositol phosphorylceramide B' (C26) -> ceramide-2' (C26) + mannose-1D-myo-inositol 1-phosphate in the mitochondrion. IPS phospholipase C (EC 3.1.4.-), encoded by ISC1. PMID 17880915, 18296751.
- H2O + mannosylinositol phosphorylceramide B (C24) -> ceramide-2 (C24) + mannose-1D-myo-inositol 1-phosphate in the mitochondrion. IPS phospholipase C (EC 3.1.4.-), encoded by ISC1. PMID 17880915, 18296751.
- H2O + mannosylinositol phosphorylceramide B (C26) -> ceramide-2 (C26) + mannose-1D-myo-inositol 1-phosphate in the mitochondrion. IPS phospholipase C (EC 3.1.4.-), encoded by ISC1. PMID 17880915, 18296751.
- H2O + mannosylinositol phosphorylceramide C (C24) -> ceramide-3 (C24) + mannose-1D-myo-inositol 1-phosphate in the mitochondrion. IPS phospholipase C (EC 3.1.4.-), encoded by ISC1. PMID 17880915, 18296751.
- H2O + mannosylinositol phosphorylceramide C (C26) -> ceramide-3 (C26) + mannose-1D-myo-inositol 1-phosphate in the mitochondrion. IPS phospholipase C (EC 3.1.4.-), encoded by ISC1. PMID 17880915, 18296751.
- H2O + mannosylinositol phosphorylceramide D (C24) -> ceramide-4 (C24) + mannose-1D-myo-inositol 1-phosphate in the mitochondrion. IPS phospholipase C (EC 3.1.4.-), encoded by ISC1. PMID 17880915, 18296751.
- H2O + mannosylinositol phosphorylceramide D (C26) -> ceramide-4 (C26) + mannose-1D-myo-inositol 1-phosphate in the mitochondrion. IPS phospholipase C (EC 3.1.4.-), encoded by ISC1. PMID 17880915, 18296751.
- H2O + inositol phosphomannosylinositol phosphoceramide A (C24) -> ceramide-1 (C24) + mannose-(1D-myo-inositol 1-phosphate)2 in the mitochondrion. IPS phospholipase C (EC 3.1.4.-), encoded by ISC1. PMID 17880915, 18296751.
- H2O + inositol phosphomannosylinositol phosphoceramide A (C26) -> ceramide-1 (C26) + mannose-(1D-myo-inositol 1-phosphate)2 in the mitochondrion. IPS phospholipase C (EC 3.1.4.-), encoded by ISC1. PMID 17880915, 18296751.
- H2O + inositol phosphomannosylinositol phosphoceramide B' (C24) -> ceramide-2' (C24) + mannose-(1D-myo-inositol 1-phosphate)2 in the mitochondrion. IPS phospholipase C (EC 3.1.4.-), encoded by ISC1. PMID 17880915, 18296751.
- H2O + inositol phosphomannosylinositol phosphoceramide B' (C26) -> ceramide-2' (C26) + mannose-(1D-myo-inositol 1-phosphate)2 in the mitochondrion. IPS phospholipase C (EC 3.1.4.-), encoded by ISC1. PMID 17880915, 18296751.
- H2O + inositol phosphomannosylinositol phosphoceramide B (C24) -> ceramide-2 (C24) + mannose-(1D-myo-inositol 1-phosphate)2 in the mitochondrion. IPS phospholipase C (EC 3.1.4.-), encoded by ISC1. PMID 17880915, 18296751.
- H2O + inositol phosphomannosylinositol phosphoceramide B (C26) -> ceramide-2 (C26) + mannose-(1D-myo-inositol 1-phosphate)2 in the mitochondrion. IPS phospholipase C (EC 3.1.4.-), encoded by ISC1. PMID 17880915, 18296751.
- H2O + inositol phosphomannosylinositol phosphoceramide C (C24) -> ceramide-3 (C24) + mannose-(1D-myo-inositol 1-phosphate)2 in the mitochondrion. IPS phospholipase C (EC 3.1.4.-), encoded by ISC1. PMID 17880915, 18296751.
- H2O + inositol phosphomannosylinositol phosphoceramide C (C26) -> ceramide-3 (C26) + mannose-(1D-myo-inositol 1-phosphate)2 in the mitochondrion. IPS phospholipase C (EC 3.1.4.-), encoded by ISC1. PMID 17880915, 18296751.
- H2O + inositol phosphomannosylinositol phosphoceramide D (C24) -> ceramide-4 (C24) + mannose-(1D-myo-inositol 1-phosphate)2 in the mitochondrion. IPS phospholipase C (EC 3.1.4.-), encoded by ISC1. PMID 17880915, 18296751.
- H2O + inositol phosphomannosylinositol phosphoceramide D (C26) -> ceramide-4 (C26) + mannose-(1D-myo-inositol 1-phosphate)2 in the mitochondrion. IPS phospholipase C (EC 3.1.4.-), encoded by ISC1. PMID 17880915, 18296751.
- H2O + inositol-P-ceramide A (C24) -> 1D-myo-inositol 1-phosphate + ceramide-1 (C24) + 2 H+ in the endoplasmic reticulum. IPS phospholipase C (EC 3.1.4.-), encoded by ISC1. PMID 11006294, 18296751. model.S(602,511) curated (PR #222)
- H2O + inositol-P-ceramide A (C26) -> 1D-myo-inositol 1-phosphate + ceramide-1 (C26) + 2 H+ in the endoplasmic reticulum. IPS phospholipase C (EC 3.1.4.-), encoded by ISC1. PMID 11006294, 18296751. model.S(602,512) curated (PR #222)
- H2O + inositol-P-ceramide B' (C24) -> 1D-myo-inositol 1-phosphate + ceramide-2' (C24) + 2 H+ in the endoplasmic reticulum. IPS phospholipase C (EC 3.1.4.-), encoded by ISC1. PMID 11006294, 18296751. model.S(602,513) curated (PR #222)
- H2O + inositol-P-ceramide B' (C26) -> 1D-myo-inositol 1-phosphate + ceramide-2' (C26) + 2 H+ in the endoplasmic reticulum. IPS phospholipase C (EC 3.1.4.-), encoded by ISC1. PMID 11006294, 18296751. model.S(602,514) curated (PR #222)
- H2O + inositol-P-ceramide B (C24) -> 1D-myo-inositol 1-phosphate + ceramide-2 (C24) + 2 H+ in the endoplasmic reticulum. IPS phospholipase C (EC 3.1.4.-), encoded by ISC1. PMID 11006294, 18296751. model.S(602,515) curated (PR #222)
- H2O + inositol-P-ceramide B (C26) -> 1D-myo-inositol 1-phosphate + ceramide-2 (C26) + 2 H+ in the endoplasmic reticulum. IPS phospholipase C (EC 3.1.4.-), encoded by ISC1. PMID 11006294, 18296751. model.S(602,516) curated (PR #222)
- H2O + inositol-P-ceramide C (C24) -> 1D-myo-inositol 1-phosphate + ceramide-3 (C24) + 2 H+ in the endoplasmic reticulum. IPS phospholipase C (EC 3.1.4.-), encoded by ISC1. PMID 11006294, 18296751. model.S(602,517) curated (PR #222)
- H2O + inositol-P-ceramide C (C26) -> 1D-myo-inositol 1-phosphate + ceramide-3 (C26) + 2 H+ in the endoplasmic reticulum. IPS phospholipase C (EC 3.1.4.-), encoded by ISC1. PMID 11006294, 18296751. model.S(602,518) curated (PR #222)
- H2O + inositol-P-ceramide D (C24) -> 1D-myo-inositol 1-phosphate + ceramide-4 (C24) + 2 H+ in the endoplasmic reticulum. IPS phospholipase C (EC 3.1.4.-), encoded by ISC1. PMID 11006294, 18296751. model.S(602,519) curated (PR #222)
- H2O + inositol-P-ceramide D (C26) -> 1D-myo-inositol 1-phosphate + ceramide-4 (C26) + 2 H+ in the endoplasmic reticulum. IPS phospholipase C (EC 3.1.4.-), encoded by ISC1. PMID 11006294, 18296751. model.S(602,520) curated (PR #222)
- H+ + L-serine + palmitoyl-CoA -> 3-ketosphinganine + carbon dioxide + coenzyme A in the endoplasmic reticulum. serine palmitotransferase (EC 2.3.1.50), encoded by LCB1 and SAC1 and LCB2 and ORM1 and ORM2 and TSC3. PMID 10713067, 18296751, 2066332, 8058731. KEGG R01281; MetaNetX MNXR104347. model.S(602,761) curated (PR #222)
- 3-ketosphinganine + H+ + NADPH -> NADP(+) + sphinganine in the endoplasmic reticulum. 3-dehydrosphinganine reductase (EC 1.1.1.102), encoded by TSC10. PMID 18296751, 9804843. KEGG R02978; MetaNetX MNXR94866. model.S(602,36) curated (PR #222)
- sphinganine + tetracosanoyl-CoA -> ceramide-1 (C24) + coenzyme A + H+ in the endoplasmic reticulum. ceramide-1 synthase (24C) (EC 2.3.1.24), encoded by LAC1 and LAG1 and LIP1. PMID 11387200, 15692566, 18296751. MetaNetX MNXR126659.
- hexacosanoyl-CoA + sphinganine -> ceramide-1 (C26) + coenzyme A + H+ in the endoplasmic reticulum. ceramide-1 synthase (26C) (EC 2.3.1.24), encoded by LAC1 and LAG1 and LIP1. PMID 11387200, 15692566, 18296751. KEGG R06517; MetaNetX MNXR126619. MetaNetX ID curated (PR #220) | alternative MetaNetX ID MNXR110315 (PR #220)
- H+ + NADPH + oxygen + sphinganine -> H2O + NADP(+) + phytosphingosine in the endoplasmic reticulum. phytosphingosine synthesis (EC 1.-.-.-), encoded by SUR2. PMID 18296751, 9368039. KEGG R06525; MetaNetX MNXR103263. MetaNetX ID curated (PR #220) | alternative MetaNetX ID MNXR110321 (PR #220)
- ATP + sphinganine -> ADP + H+ + sphinganine 1-phosphate in the endoplasmic reticulum. sphingolipid long chain base kinase (sphinganine) (EC 2.7.1.91), encoded by LCB5 or LCB4. PMID 18296751, 9677363. KEGG R02976; MetaNetX MNXR104439.
- sphinganine 1-phosphate -> hexadecanal + O-phosphoethanolamine in the endoplasmic reticulum. sphinganine phosphate lyase (EC 4.1.2.27), encoded by DPL1. PMID 18296751, 9334171. KEGG R02464; MetaNetX MNXR104365.
- H2O + sphinganine 1-phosphate -> phosphate + sphinganine in the endoplasmic reticulum. sphingoid base-phosphate phosphatase (sphinganine 1-phosphatase) (EC 3.1.3.-), encoded by LCB3 or YSR3. PMID 18296751, 9353337, 9419344. KEGG R06520; MetaNetX MNXR104280.
- H2O + NAD + 2-Propynal <-> 2 H+ + NADH + Propynoate in the cytoplasm. 2-Propyn-1-al:NAD+ oxidoreductase (EC 1.2.1.3), encoded by HFD1. KEGG R02940; MetaNetX MNXR107839. added after new annotation (PR #142)
- H2O + NAD + 3alpha,7alpha-Dihydroxy-5beta-cholestan-26-al <-> 2 H+ + NADH + 3alpha,7alpha-Dihydroxy-5beta-cholestanate in the cytoplasm. 3alpha,7alpha-Dihydroxy-5beta-cholestan-26-al:NAD+ oxidoreductase (EC 1.2.1.3), encoded by HFD1. KEGG R04506; MetaNetX MNXR108934. added after new annotation (PR #142)

Genes: TSC10, SUR2, SCS7, LAC1, LAG1, LIP1, YDC1, ISC1, YPC1, DPL1, LCB1, SAC1, LCB2, ORM1, ORM2, TSC3, LCB3, YSR3, LCB5, LCB4, HFD1